One subsystem of iNS937 (AdrianoSilva19/Lipid_GEM), a genome-scale metabolic model of an organism or community that the file does not name: 7 reactions and 6 genes.

1. sphinganine 1-phosphate phosphatase, EC 3.1.3, 3.1.3.-, 3.1.3.4
   H2O + Sphinganine 1-phosphate => Phosphate + Sphinganine  (cytoplasm)

2. sphinganine oxidoreductase, EC 1.3.99.-
   FAD + Sphinganine <=> FADH2 + Sphingosine  (cytoplasm)
   Genes: NSV4U007240.m.25387

3. sphingosine 1-phosphate phosphatase, EC 3.1.3.4
   H2O + Sphingosine 1-phosphate => Phosphate + Sphingosine  (cytoplasm)

4. serine C-palmitoyltransferase, EC 2.3.1.50
   H+ + Palmitoyl-CoA (n-C16:0CoA) + L-Serine => 3-Dehydrosphinganine + CO2 + CoA  (cytoplasm)
   Genes: evm.model.NODE_5275_length_4650_cov_27.549677.1 and evm.model.NODE_2041_length_15149_cov_35.038090.4

5. 3-dehydrosphinganine reductase, EC 1.1.1.102
   3-Dehydrosphinganine + H+ + NADPH => NADP+ + Sphinganine  (cytoplasm)
   Genes: NSV4U019699.m.36563

6. sphinganine 1-phosphate aldolase
   Sphinganine 1-phosphate => Ethanolamine phosphate + Hexadecanal  (cytoplasm)
   Genes: evm.model.NODE_2178_length_28916_cov_33.209885.6 or evm.model.NODE_2178_length_28916_cov_33.209885.5

7. sphingosine 1-phosphate aldolase
   Sphingosine 1-phosphate => Ethanolamine phosphate + Hexadecenal  (cytoplasm)
   Genes: evm.model.NODE_2178_length_28916_cov_33.209885.6 or evm.model.NODE_2178_length_28916_cov_33.209885.5

Genes: NSV4U019699.m.36563, evm.model.NODE_5275_length_4650_cov_27.549677.1, evm.model.NODE_2041_length_15149_cov_35.038090.4, NSV4U007240.m.25387, evm.model.NODE_2178_length_28916_cov_33.209885.6, evm.model.NODE_2178_length_28916_cov_33.209885.5

Subsystem: Sphingolipid metabolism